A KEGG organism pathway
Organism: Aeromonas hydrophila ML09-119 (Prokaryotes > Bacteria > other Gammaproteobacteria > Aeromonas)
Derived from the reference map by orthology, which does not show that the pathway is active here.

Reaction sequence 1:
Step 1: 3-Phospho-D-glycerate => 3-Phosphonooxypyruvate. 3-Phospho-D-glycerate + NAD+ <=> 3-Phosphonooxypyruvate + NADH + H+ (R01513, EC 1.1.1.95). Catalysed by D-3-phosphoglycerate dehydrogenase / 2-oxoglutarate reductase: AHML_17925, AHML_14490.
Step 2: 3-Phosphonooxypyruvate => O-Phospho-L-serine. O-Phospho-L-serine + 2-Oxoglutarate <=> 3-Phosphonooxypyruvate + L-Glutamate (R04173, EC 2.6.1.52). Catalysed by phosphoserine aminotransferase: AHML_13055.
Step 3: O-Phospho-L-serine => L-Serine. O-Phospho-L-serine + H2O <=> L-Serine + Orthophosphate (R00582, EC 3.1.3.3). Catalysed by phosphoserine phosphatase: AHML_19390.

Reaction sequence 2 (genes listed for only part of it):
Step 1: Glycine => L-Serine. 5,10-Methylenetetrahydrofolate + Glycine + H2O <=> Tetrahydrofolate + L-Serine (R00945, EC 2.1.2.1). Catalysed by glycine hydroxymethyltransferase: glyA (AHML_17825).
Step 2: L-Serine => Hydroxypyruvate. Reaction R00588. No gene is listed for this step.
Step 3: Hydroxypyruvate => D-Glycerate. D-Glycerate + NAD+ <=> Hydroxypyruvate + NADH + H+ (R01388, EC 1.1.1.29). Catalysed by glycerate dehydrogenase: AHML_17300.
Step 4: D-Glycerate => 2-Phospho-D-glycerate. Reaction R08572. No gene is listed for this step.
Step 5: 2-Phospho-D-glycerate <=> Phosphoenolpyruvate. 2-Phospho-D-glycerate <=> Phosphoenolpyruvate + H2O (R00658, EC 4.2.1.11). Catalysed by enolase 1/2/3: AHML_04185.
Step 6: Phosphoenolpyruvate => Oxaloacetate. Orthophosphate + Oxaloacetate <=> H2O + Phosphoenolpyruvate + CO2 (R00345, EC 4.1.1.31). Catalysed by phosphoenolpyruvate carboxylase: AHML_03030.
Step 7: Oxaloacetate => (S)-Malate. (S)-Malate + NAD+ <=> Oxaloacetate + NADH + H+ (R00342, EC 1.1.1.37). Catalysed by malate dehydrogenase: AHML_03385.
Step 8: (S)-Malate => L-Malyl-CoA. Reaction R01256. No gene is listed for this step.
Step 9: L-Malyl-CoA => Glyoxylate. Reaction R00473. No gene is listed for this step.
Step 10: Glyoxylate => Glycine. Reaction R00588. No gene is listed for this step.

Reaction sequence 3 (genes listed for only part of it):
Step 1: Formaldehyde => Glycerone. Reaction R01440. No gene is listed for this step.
Step 2: Glycerone => Glycerone phosphate. Reaction R01011. No gene is listed for this step.
Step 3: Glycerone phosphate <=> D-Fructose 1,6-bisphosphate. D-Fructose 1,6-bisphosphate <=> Glycerone phosphate + D-Glyceraldehyde 3-phosphate (R01068, EC 4.1.2.13). Catalysed by fructose-bisphosphate aldolase, class II: AHML_03990.
Step 4: D-Fructose 1,6-bisphosphate => D-Fructose 6-phosphate. D-Fructose 1,6-bisphosphate + H2O <=> D-Fructose 6-phosphate + Orthophosphate (R00762, EC 3.1.3.11). Catalysed by fructose-1,6-bisphosphatase II: glpX (AHML_02390); fructose-1,6-bisphosphatase I: AHML_12895.

Further reactions:
* Acetate <=> Acetyl phosphate. ATP + Acetate <=> ADP + Acetyl phosphate (R00315, EC 2.7.2.1). Catalysed by acetate kinase: AHML_04515, AHML_18970.
* Acetyl phosphate <=> Acetyl-CoA. Acetyl-CoA + Orthophosphate <=> CoA + Acetyl phosphate (R00230, EC 2.3.1.8). Catalysed by phosphate acetyltransferase: AHML_04510.
* Acetate <=> Acetyl-CoA. ATP + Acetate + CoA <=> AMP + Diphosphate + Acetyl-CoA (R00235, EC 6.2.1.1). Catalysed by acetyl-CoA synthetase: AHML_17870.
* (2R)-3-Sulfolactate => 3-Sulfopyruvate. (2R)-3-Sulfolactate + NAD+ <=> 3-Sulfopyruvate + NADH + H+ (R07136, EC 1.1.1.37). Catalysed by malate dehydrogenase: AHML_03385.
* D-Fructose 6-phosphate => D-Fructose 1,6-bisphosphate. ATP + D-Fructose 6-phosphate <=> ADP + D-Fructose 1,6-bisphosphate (R00756, EC 2.7.1.11). Catalysed by 6-phosphofructokinase 1: AHML_11015.
* L-Serine => 5,10-Methylenetetrahydromethanopterin. L-Serine + 5,6,7,8-Tetrahydromethanopterin <=> 5,10-Methylenetetrahydromethanopterin + Glycine + H2O (R09099, EC 2.1.2.1). Catalysed by glycine hydroxymethyltransferase: glyA.
* 2-Phospho-D-glycerate <=> 3-Phospho-D-glycerate (R01518, EC 5.4.2.12). Catalysed by 2,3-bisphosphoglycerate-independent phosphoglycerate mutase: AHML_01445.
* Formate => CO2. Formate + NAD+ <=> H+ + CO2 + NADH (R00519, EC 1.17.1.9). Catalysed by formate dehydrogenase major subunit: AHML_16515; formate dehydrogenase iron-sulfur subunit: AHML_16510; formate dehydrogenase subunit gamma: AHML_16505.
* CO2 => Formate. CO2 + Hydrogen <=> Formate (R12754, EC 1.17.98.5). Catalysed by formate dehydrogenase (hydrogenase) / hydrogen-dependent carbon dioxide reductase: AHML_13240, AHML_13245.
* Pyruvate => Phosphoenolpyruvate. ATP + Pyruvate + H2O <=> AMP + Phosphoenolpyruvate + Orthophosphate (R00199, EC 2.7.9.2). Catalysed by pyruvate, water dikinase: AHML_14280.
* S-(Hydroxymethyl)glutathione => S-Formylglutathione. S-(Hydroxymethyl)glutathione + NAD+ <=> S-Formylglutathione + NADH + H+ (R06983, EC 1.1.1.284). Catalysed by S-(hydroxymethyl)glutathione dehydrogenase / alcohol dehydrogenase: AHML_01070.
* S-Formylglutathione => Formate. S-Formylglutathione + H2O <=> Formate + Glutathione (R00527, EC 3.1.2.12). Catalysed by S-formylglutathione hydrolase: AHML_01065.
* Trimethylamine N-oxide => Trimethylamine. Trimethylamine + 2 Ferricytochrome c + H2O <=> Trimethylamine N-oxide + 2 Ferrocytochrome c + 2 H+ (R02560, EC 1.7.2.3). Catalysed by trimethylamine-N-oxide reductase (cytochrome c): AHML_15860; trimethylamine-N-oxide reductase (cytochrome c): AHML_21350.

Other genes on the map:
* AHML_15865: trimethylamine N-oxide reductase cytochrome c-type subunit [K03532]
* AHML_21345: cytochrome c-type protein TorC [K03532]
* AHML_15855: chaperone protein TorD [K03533]
* AHML_17840: chaperone protein TorD [K03533]

Compounds on the reference map, across all species:
CO2; Pyruvate; Acetyl-CoA; Acetate; Oxaloacetate; Glycine; Glyoxylate; Formate; L-Serine; Formaldehyde; Phosphoenolpyruvate; L-Tyrosine; D-Fructose 6-phosphate; Tetrahydrofolate; Glycerone phosphate; D-Glyceraldehyde 3-phosphate; Methanol; 5,10-Methylenetetrahydrofolate; (S)-Malate; Hydroxypyruvate; Glycerone; 3-Phospho-D-glycerate; D-Ribulose 5-phosphate; Methylamine; Acetyl phosphate; D-Xylulose 5-phosphate; CO; D-Glycerate; 2-Oxoadipate; D-Fructose 1,6-bisphosphate; Tyramine; Dimethylamine; Trimethylamine; Sulfoacetaldehyde; 2-Phospho-D-glycerate; Methanofuran; Coenzyme F420; Formylmethanofuran; O-Phospho-L-serine; S-Formylglutathione; N-Methyl-L-glutamate; Reduced coenzyme F420; Trimethylamine N-oxide; 5,6,7,8-Tetrahydromethanopterin; 5-Formyl-5,6,7,8-tetrahydromethanopterin; Methane; 3-Phosphonooxypyruvate; Coenzyme M; 2-(Methylthio)ethanesulfonate; 5,10-Methenyltetrahydromethanopterin; L-Malyl-CoA; 5,10-Methylenetetrahydromethanopterin; 5-Methyl-5,6,7,8-tetrahydromethanopterin; Coenzyme B; 5-Amino-6-(1-D-ribitylamino)uracil; Coenzyme M 7-mercaptoheptanoylthreonine-phosphate heterodisulfide; 3-Sulfopyruvate; D-arabino-Hex-3-ulose 6-phosphate; (2R)-O-Phospho-3-sulfolactate; (2R)-3-Sulfolactate; S-(Hydroxymethyl)glutathione; (R)-(Homo)2-citrate; 2-Oxopimelate; 2-Oxosuberate; 7-Oxoheptanoic acid; 7-Mercaptoheptanoic acid; 7-Mercaptoheptanoylthreonine; (-)-threo-Iso(homo)2-citrate; (R)-(Homo)3-citrate; (-)-threo-Iso(homo)3-citrate; 5-Methyl-H4SPT; Tetrahydrosarcinapterin; Coenzyme F420-3; Coenzyme F420-1; Coenzyme F420-0; 7,8-Didemethyl-8-hydroxy-5-deazariboflavin; (2S)-Lactyl-2-diphospho-5'-guanosine; (2S)-2-Phospholactate; cis-(Homo)2-aconitate; cis-(Homo)3-aconitate; gamma-Glutamyltyramine; (5-Formylfuran-3-yl)methyl phosphate; [5-(Aminomethyl)furan-3-yl]methyl phosphate; [5-(Aminomethyl)furan-3-yl]methyl diphosphate; (4-{4-[2-(gamma-L-Glutamylamino)ethyl]phenoxymethyl}furan-2-yl)methanamine; 5-Amino-5-(4-hydroxybenzyl)-6-(D-ribitylimino)-5,6-dihydrouracil; Dehydro coenzyme F420-0; Enolpyruvoyl-2-diphospho-5'-guanosine

This pathway is Methane metabolism - Aeromonas hydrophila ML09-119.
KEGG pathway ahy00680
Class: Metabolism > Energy metabolism

Methane is metabolized principally by methanotrophs and methanogens in the global carbon cycle. Methanotrophs consume methane as the only source of carbon, while methanogens produce methane as a metabolic byproduct. Methylotrophs, which are microorganisms that can obtain energy for growth by oxidizing one-carbon compounds, such as methanol and methane, are situated between methanotrophs and methanogens. Methanogens can obtain energy for growth by converting a limited number of substrates to methane under anaerobic conditions. Three types of methanogenic pathways are known: CO2 to methane, methanol to methane, and acetate to methane. Methanogens use 2-mercaptoethanesulfonate (CoM; coenzyme M) as the terminal methyl carrier in methanogenesis and have four enzymes for CoM biosynthesis. Coenzyme B-Coenzyme M heterodisulfide reductase (Hdr), requiring for the final reaction steps of methanogenic pathway, is divided into two types: cytoplasmic HdrABC in most methanogens and membrane-bound HdrED in Methanosarcina species. In methanotrophs and methyltrophs methane is oxidized to form formaldehyde, which is at the diverging point for further oxidation to CO2 for energy source and assimilation for biosynthesis. There are three pathways that convert formaldehyde to C2 or C3 compounds: serine pathway, ribulose monophosphate pathway, and xylulose monophosphate pathway. The first two pathways are found in prokaryotes and the third is found in yeast. As a special case of methylotrophs, various amines can be used as carbon sources in trimethylamine metabolism.

Modules complete in this genome:
* Serine biosynthesis, glycerate-3P => serine (M00020)

Related pathways:
* Glycolysis / Gluconeogenesis; Pentose phosphate pathway; Glycine, serine and threonine metabolism; Lysine biosynthesis; Glyoxylate and dicarboxylate metabolism; Other carbon fixation pathways; Riboflavin metabolism; Folate biosynthesis; Nitrogen metabolism; Sulfur metabolism
